Pyrimidine catabolism in Acinetobacter pittii TG6411
Subsystem of AGORA2 Acinetobacter pittii TG6411, a genome-scale metabolic model of Acinetobacter pittii TG6411, version 2.01. It holds 13 reactions and 13 genes.

1. ATP:2-deoxy-5-hydroxymethylcytidine-5-diphosphate phosphotransferase (2DOHMC5DPT)
   2-Deoxy-5-hydroxymethylcytidine-5-diphosphate + ATP <-> 2-Deoxy-5-hydroxymethylcytidine-5-triphosphate + ADP  (cytosol)
   Genes: WP_000963851.1

2. ATP:5-hydroxymethyldeoxycytidylate phosphotransferase (5HMDOCPT)
   2-Deoxy-5-hydroxymethylcytidine-5-diphosphate + ADP <-> 2-Deoxy-5-hydroxymethylcytidine 5-phosphate + ATP  (cytosol)
   Genes: WP_017398991.1

3. Dihydropyrimidinase (5, 6-Dihydrouracil) (DHPM1), EC 3.5.2.2
   5,6-dihydrouracil + H2O -> N-carbamoyl-beta-alaninate + H+  (cytosol)
   Genes: B801_RS0109340 or B801_RS0101865
   Rhea 16124; KEGG R02269; MetaNetX MNXR97432

4. Dihydropyrimidinase (Dihydrothymine) (DHPM2), EC 3.5.2.2
   5,6-dihydrothymine + H2O -> 3-Ureidoisobutyrate + H+  (cytosol)
   Genes: B801_RS0101865 or B801_RS0109340
   MetaNetX MNXR97433

5. DUTP Diphosphatase (DUTPDP), EC 3.6.1.-, 3.6.1.23, 3.6.1.9
   dUTP + H2O -> dUMP + H+ + Diphosphate  (cytosol)
   Genes: (WP_002121799.1 or B801_RS0104530) or (WP_017399666.1 or WP_002116515.1 or B801_RS0115910)
   Rhea 10251; KEGG R02100; MetaNetX MNXR97822

6. 5-Nucleotidase (dUMP) (NTD1), EC 3.1.3.5, 3.1.3.89
   dUMP + H2O -> Deoxyuridine + phosphate  (cytosol)
   Genes: B801_RS0104340 or B801_RS0107825
   Rhea 29358; KEGG R02102; MetaNetX MNXR102028

7. 5-Nucleotidase (dCMP) (NTD3), EC 3.1.3.5, 3.1.3.89
   dCMP + H2O -> Deoxycytidine + phosphate  (cytosol)
   Genes: B801_RS0104340
   Rhea 29366; KEGG R01664; MetaNetX MNXR102033

8. Deoxycytidine Deaminase (DCYTD), EC 3.5.4.5
   Deoxycytidine + H2O + H+ -> Deoxyuridine + Ammonium  (cytosol)
   Genes: B801_RS0110690
   Rhea 13436; KEGG R02485; MetaNetX MNXR97207

9. 5-Nucleotidase (CMP) (NTD4), EC 3.1.3.5, 3.1.3.91
   CMP + H2O -> Cytidine + phosphate  (cytosol)
   Genes: B801_RS0104340
   Rhea 29370; KEGG R00511; MetaNetX MNXR102034

10. Cytidine Deaminase (CYTD), EC 3.5.4.5
   Cytidine + H2O + H+ -> Ammonium + Uridine  (cytosol)
   Genes: B801_RS0110690
   Rhea 16072; KEGG R01878; MetaNetX MNXR97039

11. 5-Nucleotidase (dTMP) (NTD5), EC 3.1.3.35, 3.1.3.5, 3.1.3.89
   dTMP + H2O -> phosphate + Thymidine  (cytosol)
   Genes: B801_RS0104340
   Rhea 11083; KEGG R01569; MetaNetX MNXR102035

12. P1,P4-Bis(5-nucleosyl)-tetraphosphate nucleotidohydrolase (UP4GH), EC 3.6.1.17
   H2O + P1,P4-Bis(5-uridyl) tetraphosphate; UppppU <-> 2 H+ + UMP + UTP  (cytosol)
   Genes: B801_RS0109985
   MetaNetX MNXR73713

13. 5-Nucleotidase (UMP) (NTD2), EC 3.1.3.5
   H2O + UMP -> phosphate + Uridine  (cytosol)
   Genes: B801_RS0104340
   Rhea 29362; KEGG R00963; MetaNetX MNXR102032